A KEGG organism pathway
Organism: Francisella philomiragia O#319-067 (Prokaryotes > Bacteria > other Gammaproteobacteria > Francisella)
Projected from a reference pathway through KEGG orthologs, so not all of it need apply to this organism.

Reaction sequence 1
1. D-Fructose 6-phosphate => D-Glucosamine 6-phosphate. L-Glutamine + D-Fructose 6-phosphate <=> L-Glutamate + D-Glucosamine 6-phosphate (R00768, EC 2.6.1.16). Catalysed by glutamine---fructose-6-phosphate transaminase (isomerizing): glmS (KU46_1010), KU46_1343.
2. D-Glucosamine 6-phosphate <=> alpha-D-Glucosamine 1-phosphate. alpha-D-Glucosamine 1-phosphate <=> D-Glucosamine 6-phosphate (R02060, EC 5.4.2.10). Catalysed by phosphoglucosamine mutase: glmM (KU46_350).
3. alpha-D-Glucosamine 1-phosphate => N-Acetyl-alpha-D-glucosamine 1-phosphate. Acetyl-CoA + alpha-D-Glucosamine 1-phosphate <=> CoA + N-Acetyl-alpha-D-glucosamine 1-phosphate (R05332, EC 2.3.1.157). Catalysed by bifunctional UDP-N-acetylglucosamine pyrophosphorylase / glucosamine-1-phosphate N-acetyltransferase: glmU (KU46_1009).
4. N-Acetyl-alpha-D-glucosamine 1-phosphate => UDP-N-acetyl-alpha-D-glucosamine. UTP + N-Acetyl-alpha-D-glucosamine 1-phosphate <=> Diphosphate + UDP-N-acetyl-alpha-D-glucosamine (R00416, EC 2.7.7.23). Catalysed by bifunctional UDP-N-acetylglucosamine pyrophosphorylase / glucosamine-1-phosphate N-acetyltransferase: glmU.
5. UDP-N-acetyl-alpha-D-glucosamine => UDP-N-acetyl-3-(1-carboxyvinyl)-D-glucosamine. Phosphoenolpyruvate + UDP-N-acetyl-alpha-D-glucosamine <=> UDP-N-acetyl-3-(1-carboxyvinyl)-D-glucosamine + Orthophosphate (R00660, EC 2.5.1.7). Catalysed by UDP-N-acetylglucosamine 1-carboxyvinyltransferase: KU46_972.
6. UDP-N-acetyl-3-(1-carboxyvinyl)-D-glucosamine => UDP-N-acetylmuramate. UDP-N-acetylmuramate + NAD+ <=> UDP-N-acetyl-3-(1-carboxyvinyl)-D-glucosamine + NADH + H+ (R03191, EC 1.3.1.98). Catalysed by UDP-N-acetylmuramate dehydrogenase: murB (KU46_973). Alternatively: UDP-N-acetylmuramate + NADP+ <=> UDP-N-acetyl-3-(1-carboxyvinyl)-D-glucosamine + NADPH + H+ (R03192, EC 1.3.1.98). Catalysed by UDP-N-acetylmuramate dehydrogenase: murB.

Reaction sequence 2
1. alpha-D-Glucose => alpha-D-Glucose 6-phosphate. ATP + alpha-D-Glucose <=> ADP + alpha-D-Glucose 6-phosphate (R01786, EC 2.7.1.2). Catalysed by glucokinase: glk (KU46_982); glucokinase: KU46_1153, KU46_1154, KU46_1491.
2. alpha-D-Glucose 6-phosphate <=> D-Glucose 1-phosphate. D-Glucose 1-phosphate <=> alpha-D-Glucose 6-phosphate (R00959, EC 5.4.2.2). Catalysed by phosphoglucomutase: pgm (KU46_1050).
3. D-Glucose 1-phosphate <=> UDP-glucose. UTP + D-Glucose 1-phosphate <=> Diphosphate + UDP-glucose (R00289, EC 2.7.7.9). Catalysed by UTP--glucose-1-phosphate uridylyltransferase: galU (KU46_1412).

Reaction sequence 3
1. D-Fructose 6-phosphate <=> D-Mannose 6-phosphate. D-Mannose 6-phosphate <=> D-Fructose 6-phosphate (R00772, EC 5.3.1.8). Catalysed by mannose-6-phosphate isomerase: KU46_934.
2. D-Mannose 6-phosphate <=> D-Mannose 1-phosphate (R01818, EC 5.4.2.8). Catalysed by phosphomannomutase: KU46_41.
3. D-Mannose 1-phosphate <=> GDP-mannose. GTP + D-Mannose 1-phosphate <=> Diphosphate + GDP-mannose (R00885, EC 2.7.7.13). Catalysed by mannose-1-phosphate guanylyltransferase: KU46_65.

Reaction sequence 4
1. alpha-D-Galactose => alpha-D-Galactose 1-phosphate. ATP + alpha-D-Galactose <=> ADP + alpha-D-Galactose 1-phosphate (R01092, EC 2.7.1.6). Catalysed by galactokinase: galK (KU46_1435).
2. alpha-D-Galactose 1-phosphate <=> UDP-alpha-D-galactose. UDP-glucose + alpha-D-Galactose 1-phosphate <=> D-Glucose 1-phosphate + UDP-alpha-D-galactose (R00955, EC 2.7.7.12). Catalysed by UDPglucose--hexose-1-phosphate uridylyltransferase: galT (KU46_1436).

Further reactions
  1,6-Anhydro-N-acetyl-beta-muramate => N-Acetylmuramic acid 6-phosphate. ATP + 1,6-Anhydro-N-acetyl-beta-muramate + H2O <=> ADP + N-Acetylmuramic acid 6-phosphate (R12755, EC 2.7.1.170). Catalysed by anhydro-N-acetylmuramic acid kinase: KU46_1955.
  UDP-glucose <=> UDP-alpha-D-galactose (R00291, EC 5.1.3.2). Catalysed by UDP-glucose 4-epimerase: galE (KU46_1839).
  Chitin => N-Acetyl-D-glucosamine. Chitin + H2O <=> N-Acetyl-D-glucosamine + Chitin (R01206, EC 3.2.1.14). Catalysed by chitinase: KU46_1163, KU46_1166, KU46_1169, KU46_172, KU46_471.
  N-Acetyl-D-glucosamine 6-phosphate => D-Glucosamine 6-phosphate. N-Acetyl-D-glucosamine 6-phosphate + H2O <=> D-Glucosamine 6-phosphate + Acetate (R02059, EC 3.5.1.25). Catalysed by N-acetylglucosamine-6-phosphate deacetylase: nagA (KU46_1364).
  Chitin => Chitobiose. Chitin + H2O <=> Chitobiose + Chitin (R02334, EC 3.2.1.14). Catalysed by chitinase: KU46_1163, KU46_1166, KU46_1169, KU46_172, KU46_471.
  Chitobiose => N-Acetyl-D-glucosamine. Chitobiose + H2O <=> 2 N-Acetyl-D-glucosamine (R00022, EC 3.2.1.52). Catalysed by beta-N-acetylhexosaminidase: KU46_1487; hexosaminidase: KU46_1345.
  N-Acetylmuramic acid 6-phosphate <=> N-Acetyl-D-glucosamine 6-phosphate. (R)-Lactate + N-Acetyl-D-glucosamine 6-phosphate <=> N-Acetylmuramic acid 6-phosphate + H2O (R08555, EC 4.2.1.126). Catalysed by N-acetylmuramic acid 6-phosphate etherase: murQ (KU46_177).
  alpha-D-Glucose 6-phosphate <=> beta-D-Fructose 6-phosphate (R02740, EC 5.3.1.9). Catalysed by glucose-6-phosphate isomerase: pgi (KU46_1222).
  alpha-D-Glucose 6-phosphate <=> D-Fructose 6-phosphate (R13199, EC 5.3.1.9). Catalysed by glucose-6-phosphate isomerase: pgi.
  D-Glucose 1-phosphate <=> ADP-glucose. ATP + D-Glucose 1-phosphate <=> Diphosphate + ADP-glucose (R00948, EC 2.7.7.27). Catalysed by glucose-1-phosphate adenylyltransferase: glgC (KU46_1051).
  D-Glucose 1-phosphate => dTDP-glucose. dTTP + D-Glucose 1-phosphate <=> Diphosphate + dTDP-glucose (R02328, EC 2.7.7.24). Catalysed by glucose-1-phosphate thymidylyltransferase: rfbA (KU46_61).
  D-Fructose => D-Fructose 6-phosphate. ATP + D-Fructose <=> ADP + D-Fructose 6-phosphate (R00760, EC 2.7.1.4). Catalysed by fructokinase: KU46_1204.

The pathway described above: Amino sugar and nucleotide sugar metabolism - Francisella philomiragia O#319-067
KEGG pathway fpx00520
Class: Metabolism > Glycan biosynthesis and metabolism

Modules complete in this genome
  UDP-Glc biosynthesis, Glc => UDP-Glc (M00549)
  UDP-Gal biosynthesis, Gal => UDP-Gal (M00554)
  UDP-GlcNAc biosynthesis, prokaryotes, Fru-6P => UDP-GlcNAc (M00909)
  UDP-MurNAc biosynthesis, Fru-6P => UDP-MurNAc (M00995)
  GDP-Man biosynthesis, Fru-6P => GDP-Man (M01000)
